Amino Acid Metabolism in an organism or community that the file does not name
Subsystem of SRR9219961.asm1 (Gibbons-Lab/2021_microbiome_course_data), a genome-scale metabolic model of an organism or community that the file does not name. It holds 49 reactions and 21 genes.
The model file names no subsystems; reactions are grouped by the subsystem or pathway that their identifiers have in BiGG, VMH, KEGG or MetaCyc, so a group may be only a fragment of its pathway.

- 3-Methyl-2-oxobutanoate + H+ + NADH ⇌ 2 hydroxy 3 methyl butanoate + NAD+ in the cytosol. 2 hydroxy 3 methylbutanoate dehydrogenase, encoded by k141_239_2.
- (S)-3-Methyl-2-oxopentanoate + H+ + NADH ⇌ 2 hydroxy 3 methyl pentanoate + NAD+ in the cytosol. 2 hydroxy 3 methylpentanoate dehydrogenase, encoded by k141_239_2.
- 2 methylbutyraldehyde + H2O + NAD+ ⇌ 2 methyl butanoic acid + 2 H+ + NADH in the cytosol. 2 methylbutanal dehydrogenase acid forming, no gene assigned.
- (S)-2-Acetolactate + Thiamine diphosphate ⇌ Hydroxy ethyl Thiamin diphosphate + Pyruvate in the cytosol. Acetolactate synthase (EC 2.2.1.6), encoded by k141_10_9.
- O-Acetyl-L-serine + Reduced thioredoxin + Thiosulfate → Acetate + L-Cysteine + Sulfite + Oxidized thioredoxin + H+ in the cytosol. O3-Acetyl-L-serine acetate-lyase (adding hydrogen sulfide), encoded by k141_75_49.
- 2-Oxoglutarate + L-Cysteine → L-Glutamate + Mercaptopyruvate in the cytosol. Aspartate transaminase, encoded by k141_13_8.
- Ala L glu L + H2O ⇌ L-Alanine + L-Glutamate in the cytosol. Aminopeptidase, encoded by k141_169_29.
- Ala-Gln + H2O ⇌ L-Alanine + L-Glutamine in the cytosol. Aminopeptidase, encoded by k141_169_29.
- Ala L asp L + H2O ⇌ L-Alanine + L-Aspartate in the cytosol. Aminopeptidase, encoded by k141_169_29.
- H2O + H+ + Met L ala L C8H16N2O3S ⇌ L-Alanine + L-Methionine in the cytosol. Aminopeptidase, encoded by k141_169_29.
- Ala-L-Thr-L + H2O ⇌ L-Alanine + L-Threonine in the cytosol. Aminopeptidase, encoded by k141_169_29.
- L-alanylglycine + H2O ⇌ L-Alanine + Glycine in the cytosol. Aminopeptidase, encoded by k141_169_29.
- Ala-Leu + H2O ⇌ L-Alanine + L-Leucine in the cytosol. Aminopeptidase, encoded by k141_169_29.
- Ala-His + H2O ⇌ L-Alanine + L-Histidine in the cytosol. Aminopeptidase, encoded by k141_169_29.
- Gly-Leu + H2O ⇌ Glycine + L-Leucine + H+ in the cytosol. Gly-Leu aminopeptidase, encoded by k141_169_29.
- Gly asn L + H2O ⇌ L-Asparagine + Glycine in the cytosol. Aminopeptidase, encoded by k141_169_29.
- Gly asp L + H2O ⇌ L-Aspartate + Glycine in the cytosol. Aminopeptidase, encoded by k141_169_29.
- L-Aspartate + ATP + L-Citrulline → AMP + N(omega)-(L-Arginino)succinate + Diphosphate + H+ in the cytosol. Argininosuccinate synthase, reversible, encoded by k141_203_14.
- L-Arogenate + Oxaloacetate ⇌ L-Aspartate + Prephenate + H+ in the cytosol. L-Aspartate 2-oxoglutarate aminotransferase, no gene assigned.
- Gly-Gln + H2O ⇌ L-Glutamine + Glycine in the cytosol. Aminopeptidase, encoded by k141_169_29.
- 2 ATP + L-Glutamine + H2O + Bicarbonate → 2 ADP + Carbamoyl phosphate + L-Glutamate + 2 H+ + Phosphate in the cytosol. Carbamoyl-phosphate synthase (glutamine-hydrolysing), encoded by k141_75_8 and k141_75_9.
- Carbamoyl phosphate + Ornithine ⇌ L-Citrulline + H+ + Phosphate in the cytosol. Ornithine carbamoyltransferase, encoded by k141_92_36.
- Gly glu L + H2O ⇌ L-Glutamate + Glycine in the cytosol. Aminopeptidase, encoded by k141_169_29.
- N2-Acetyl-L-ornithine + L-Glutamate ⇌ N-Acetyl-L-glutamate + Ornithine in the cytosol. Ornithine transacetylase (EC 2.3.1.35), no gene assigned. Rhea 15349, 15350; KEGG R02282; MetaNetX MNXR102221.
- Gly-Met + H2O ⇌ Glycine + L-Methionine in the cytosol. Aminopeptidase, encoded by k141_169_29.
- Gly-Cys + H2O ⇌ L-Cysteine + Glycine + H+ in the cytosol. Gly-Cys aminopeptidase, encoded by k141_169_29.
- Gly-Phe + H2O ⇌ Glycine + L-Phenylalanine + H+ in the cytosol. Gly-Phe aminopeptidase, encoded by k141_169_29.
- Gly-Tyr + H2O ⇌ Glycine + L-Tyrosine + H+ in the cytosol. Gly-Try aminopeptidase, encoded by k141_169_29.
- H2O + L-Threonine O-3-phosphate ⇌ Phosphate + L-Threonine in the cytosol. Phospho-threonine phosphatase, encoded by k141_58_11.
- Gly pro L C7H12N2O3 + H2O → Glycine + H+ + L-Proline in the cytosol. Aminopeptidase, encoded by k141_169_29.
- H2O + Proline-histidine-glutamine tripeptide → L-Glutamate + L-Histidine + L-Proline in the cytosol. Aminopeptidase, encoded by k141_169_29.
- H2O + Lysine-glutamine-glycine tripeptide → L-Glutamate + Glycine + L-Lysine in the cytosol. Aminopeptidase, encoded by k141_169_29.
- Glycine-glycine-glutamine tripeptide + H2O → L-Glutamine + 2 Glycine in the cytosol. Aminopeptidase, encoded by k141_169_29.
- H2O + Serine-glutamine-glycine tripeptide → L-Glutamate + Glycine + L-Serine in the cytosol. Aminopeptidase, encoded by k141_169_29.
- 4-Phospho-L-aspartate + NADPH + H+ ⇌ L-Aspartate 4-semialdehyde + NADP+ + Phosphate in the cytosol. Aspartate-semialdehyde dehydrogenase, encoded by k141_220_12.
- O-Acetyl-L-serine + L-Homocysteine → Acetate + L-Cystathionine + H+ in the cytosol. Cystathionine gamma-lyase, encoded by k141_220_3 and k141_220_4.
- D-Erythrose 4-phosphate + H2O + Phosphoenolpyruvate → 2-Dehydro-3-deoxy-D-arabino-heptonate 7-phosphate + Phosphate in the cytosol. 3-deoxy-D-arabino-heptulosonate 7-phosphate synthetase, encoded by k141_220_28.
- 2-Dehydro-3-deoxy-D-arabino-heptonate 7-phosphate → 3-Dehydroquinate + Phosphate in the cytosol. 3-dehydroquinate synthase, encoded by k141_220_29.
- 2-Methylbutanoyl-CoA + Phosphate → 2 methylbutanoyl p + CoA in the cytosol. 2 oxobutanoyl coa phosphotransacetylation, encoded by k141_133_30.
- 2 methylbutanoyl p + ADP → 2 methyl butanoic acid + ATP in the cytosol. 2 methylbutanoyl p acyl kinase, encoded by k141_207_26.
- Isovaleryl-CoA + Phosphate → CoA + Isovaleryl phosphate in the cytosol. Isovaleryl coa phosphotransacetylation, encoded by k141_133_30.
- ADP + Isovaleryl phosphate → 3 methylbutanoic acid + ATP in the cytosol. Isovaleryl p acyl kinase, encoded by k141_207_26.
- Isobutyryl-CoA + Phosphate → CoA + Isobutyryl phosphate in the cytosol. Isobutyryl phosphotransacetylase, encoded by k141_133_30.
- ADP + Isobutyryl phosphate → 2 methylpropanoic acid + ATP in the cytosol. Isobutyryl p acyl kinase, encoded by k141_207_26.
- 2 methylpropanoic acid [cytosol] + H+ [cytosol] ⇌ 2 methylpropanoic acid [extracellular space] + H+ [extracellular space]. 2 methylpropanoic acid transport H symport, no gene assigned.
- ATP + Shikimate → ADP + Shikimate 5-phosphate + H+ in the cytosol. Shikimate kinase, encoded by k141_220_33.
- Phosphoenolpyruvate + Shikimate 5-phosphate ⇌ 5-O-(1-Carboxyvinyl)-3-phosphoshikimate + Phosphate in the cytosol. 3-phosphoshikimate 1-carboxyvinyltransferase, encoded by k141_220_32.
- 5-O-(1-Carboxyvinyl)-3-phosphoshikimate → Chorismate + Phosphate in the cytosol. Chorismate synthase, encoded by k141_220_30.
- H2O + O-Phospho-L-homoserine → Phosphate + L-Threonine in the cytosol. Threonine synthase, encoded by k141_163_18.